One subsystem of Plasmodium berghei ANKA_GCF_900002375.2.seed (wupeng1998/PEAR), a genome-scale metabolic model of Plasmodium berghei ANKA: 6 reactions.
The model file names no subsystems; reactions are grouped by the subsystem or pathway that their identifiers have in BiGG, VMH, KEGG or MetaCyc, so a group may be only a fragment of its pathway.

1. 2-Oxo-4-methyl-3-carboxypentanoate decarboxylation
   H+ + 2-isopropyl-3-oxosuccinate => CO2 + 4MOP  (cytosol)

2. acetyl-CoA:3-methyl-2-oxobutanoate C-acetyltransferase (thioester-hydrolysing, carboxymethyl-forming), EC 2.3.3.13, 4.1.3.12
   H2O + Acetyl-CoA + 3-Methyl-2-oxobutanoate => 2-Isopropylmalate + CoA + H+  (cytosol)

3. (S)-2-Aceto-2-hydroxybutanoate:NADP+ oxidoreductase (isomerizing), EC 1.1.1.86, 5.4.99.3
   2-Aceto-2-hydroxybutanoate => (R)-3-Hydroxy-3-methyl-2-oxopentanoate  (cytosol)

4. (R)-2,3-Dihydroxy-3-methylpentanoate:NADP+ oxidoreductase (isomerizing), EC 1.1.1.86
   NADPH + H+ + (R)-3-Hydroxy-3-methyl-2-oxopentanoate => 2,3-Dihydroxy-3-methylvalerate + NADP  (cytosol)

5. (R)-2,3-Dihydroxy-3-methylpentanoate hydro-lyase, EC 4.2.1.9
   2,3-Dihydroxy-3-methylvalerate => H2O + 3MOP  (cytosol)

6. L-Isoleucine:NAD+ oxidoreductase(deaminating), EC 1.4.1.9
   NADH + NH3 + H+ + 3MOP => H2O + NAD + L-Isoleucine  (cytosol)

Subsystem: Valine, leucine and isoleucine biosynthesis